O-glycan degradation in Escherichia coli C844 97
Subsystem of AGORA2 Escherichia coli C844 97, a genome-scale metabolic model of Escherichia coli C844 97, version 2.01. It holds 5 reactions and 3 genes.

- CMP-N-acetyl-beta-neuraminate(2-) + ganglioside GM1 <=> CMP + GD1b + proton in the cytosol. GD1b synthase, encoded by ECC84497_RS17375 or WP_000347214.1.
- N-Acetyl-D-galactosaminyl-1,4-beta-N-acetylneuraminyl-2,3-alpha-D- galactosyl-1,4-beta-D-glucosylceramide + CMP-N-acetyl-beta-neuraminate(2-) <=> CMP + GD2 + proton in the cytosol. GD2 synthase, encoded by ECC84497_RS17375 or WP_000347214.1.
- CMP-N-acetyl-beta-neuraminate(2-) + GT1a <=> CMP + GQ1 + proton in the cytosol. GQ1 synthase, encoded by WP_000347214.1 or ECC84497_RS17375.
- CMP-N-acetyl-beta-neuraminate(2-) + N-acetylneuraminosyl-D-galactosyl-N-acetyl-D-galactosaminyl-(N-acetylneuraminosyl)-D-galactosyl-D-glucosylceramide dianion <=> CMP + GT1b + proton in the cytosol. GT1b synthase, encoded by ECC84497_RS17375 or WP_000347214.1.
- GT1b + Water => N-acetylneuraminate + GD1b in the cytosol. Sialidase, Cytosol (Neu2), encoded by WP_000871485.1.